# Carbon metabolism - Clostridium novyi
KEGG pathway cno01200
Organism: Clostridium novyi (Prokaryotes > Bacteria > Clostridia > Clostridium)
Derived from the reference map by orthology, which does not show that the pathway is active here.
Class: Pathway map

Carbon metabolism is the most basic aspect of life. This map presents an overall view of central carbon metabolism, where the number of carbons is shown for each compound denoted by a circle, excluding a cofactor (CoA, CoM, THF, or THMPT) that is replaced by an asterisk. The map contains carbon utilization pathways of glycolysis (map00010), pentose phosphate pathway (map00030), and citrate cycle (map00020), and six known carbon fixation pathways (map00710 and map00720) as well as some pathways of methane metabolism (map00680). The six carbon fixation pathways are: (1) reductive pentose phosphate cycle (Calvin cycle) in plants and cyanobacteria that perform oxygenic photosynthesis, (2) reductive citrate cycle in photosynthetic green sulfur bacteria and some chemolithoautotrophs, (3) 3-hydroxypropionate bi-cycle in photosynthetic green nonsulfur bacteria, two variants of 4-hydroxybutyrate pathways in Crenarchaeota called (4) hydroxypropionate-hydroxybutyrate cycle and (5) dicarboxylate-hydroxybutyrate cycle, and (6) reductive acetyl-CoA pathway in methanogenic bacteria.

[Glycolysis (Embden-Meyerhof pathway), glucose => pyruvate (module M00001, complete in this genome)]
1) alpha-D-Glucose => alpha-D-Glucose 6-phosphate. ATP + alpha-D-Glucose <=> ADP + alpha-D-Glucose 6-phosphate (R01786, EC 2.7.1.2). Catalysed by glucokinase: NT01CX_2039.
2) alpha-D-Glucose 6-phosphate <=> D-Fructose 6-phosphate (R13199, EC 5.3.1.9). Catalysed by glucose-6-phosphate isomerase: NT01CX_0441.
3) D-Fructose 6-phosphate => D-Fructose 1,6-bisphosphate. ATP + D-Fructose 6-phosphate <=> ADP + D-Fructose 1,6-bisphosphate (R00756, EC 2.7.1.11). Catalysed by 6-phosphofructokinase 1: NT01CX_1297.
4) D-Fructose 1,6-bisphosphate <=> Glycerone phosphate + D-Glyceraldehyde 3-phosphate (R01068, EC 4.1.2.13). Catalysed by fructose-bisphosphate aldolase, class II: NT01CX_1380.
5) Glycerone phosphate <=> D-Glyceraldehyde 3-phosphate. D-Glyceraldehyde 3-phosphate <=> Glycerone phosphate (R01015, EC 5.3.1.1). Catalysed by triosephosphate isomerase (TIM): tpiA (NT01CX_1412).
6) D-Glyceraldehyde 3-phosphate <=> 3-Phospho-D-glyceroyl phosphate. D-Glyceraldehyde 3-phosphate + Orthophosphate + NAD+ <=> 3-Phospho-D-glyceroyl phosphate + NADH + H+ (R01061, EC 1.2.1.12). Catalysed by glyceraldehyde 3-phosphate dehydrogenase (phosphorylating): NT01CX_1404.
7) 3-Phospho-D-glyceroyl phosphate <=> 3-Phospho-D-glycerate. ATP + 3-Phospho-D-glycerate <=> ADP + 3-Phospho-D-glyceroyl phosphate (R01512, EC 2.7.2.3). Catalysed by phosphoglycerate kinase: NT01CX_1411.
8) 3-Phospho-D-glycerate <=> 2-Phospho-D-glycerate. 2-Phospho-D-glycerate <=> 3-Phospho-D-glycerate (R01518, EC 5.4.2.12). Catalysed by 2,3-bisphosphoglycerate-independent phosphoglycerate mutase: gpmI (NT01CX_1413); 2,3-bisphosphoglycerate-independent phosphoglycerate mutase: apgM (NT01CX_2398).
9) 2-Phospho-D-glycerate <=> Phosphoenolpyruvate. 2-Phospho-D-glycerate <=> Phosphoenolpyruvate + H2O (R00658, EC 4.2.1.11). Catalysed by enolase 1/2/3: NT01CX_1414.
10) Phosphoenolpyruvate => Pyruvate. ATP + Pyruvate <=> ADP + Phosphoenolpyruvate (R00200, EC 2.7.1.40). Catalysed by pyruvate kinase: NT01CX_1298.

[Pentose phosphate pathway, non-oxidative phase, fructose-6P => ribose-5P (module M00007, complete in this genome)]
1) D-Fructose 6-phosphate + D-Glyceraldehyde 3-phosphate <=> D-Erythrose 4-phosphate + D-Xylulose 5-phosphate (R01067, EC 2.2.1.1). Catalysed by transketolase: NT01CX_1267, NT01CX_1268.
2) D-Erythrose 4-phosphate + D-Fructose 6-phosphate <=> Sedoheptulose 7-phosphate + D-Glyceraldehyde 3-phosphate. Sedoheptulose 7-phosphate + D-Glyceraldehyde 3-phosphate <=> D-Erythrose 4-phosphate + D-Fructose 6-phosphate (R08575, EC 2.2.1.2). Catalysed by transaldolase: NT01CX_0748.
3) Sedoheptulose 7-phosphate + D-Glyceraldehyde 3-phosphate <=> D-Ribose 5-phosphate + D-Xylulose 5-phosphate (R01641, EC 2.2.1.1). Catalysed by transketolase: NT01CX_1267, NT01CX_1268.
4) D-Xylulose 5-phosphate <=> D-Ribulose 5-phosphate. D-Ribulose 5-phosphate <=> D-Xylulose 5-phosphate (R01529, EC 5.1.3.1). Catalysed by ribulose-phosphate 3-epimerase: NT01CX_2237.
5) D-Ribulose 5-phosphate <=> D-Ribose 5-phosphate. D-Ribose 5-phosphate <=> D-Ribulose 5-phosphate (R01056, EC 5.3.1.6). Catalysed by ribose 5-phosphate isomerase B: rpiB (NT01CX_0543).

[Citrate cycle, first carbon oxidation, oxaloacetate => 2-oxoglutarate (module M00010, complete in this genome)]
1) Oxaloacetate + Acetyl-CoA <=> Citrate. Citrate + CoA <=> Acetyl-CoA + H2O + Oxaloacetate (R00351, EC 2.3.3.1). Catalysed by citrate synthase: NT01CX_0234.
2) Citrate => Isocitrate. Citrate <=> cis-Aconitate + H2O (R01325, EC 4.2.1.3). Catalysed by aconitate hydratase: NT01CX_0140. Then: Isocitrate <=> cis-Aconitate + H2O (R01900, EC 4.2.1.3). Catalysed by aconitate hydratase: NT01CX_0140. Alternatively: Citrate <=> Isocitrate (R01324, EC 4.2.1.3). Catalysed by aconitate hydratase: NT01CX_0140.
3) Isocitrate <=> 2-Oxoglutarate. Isocitrate + NAD+ <=> 2-Oxoglutarate + CO2 + NADH + H+ (R00709, EC 1.1.1.41). Catalysed by isocitrate dehydrogenase (NAD+): NT01CX_0139.

[Cysteine biosynthesis, serine => cysteine (module M00021, complete in this genome)]
1) L-Serine => O-Acetyl-L-serine. L-Serine + Acetyl-CoA <=> O-Acetyl-L-serine + CoA (R00586, EC 2.3.1.30). Catalysed by serine O-acetyltransferase: NT01CX_1391.
2) O-Acetyl-L-serine + Hydrogen sulfide => L-Cysteine. O-Acetyl-L-serine + Hydrogen sulfide <=> L-Cysteine + Acetate (R00897, EC 2.5.1.47). Catalysed by cysteine synthase: cysK (NT01CX_0572).

[Phosphate acetyltransferase-acetate kinase pathway, acetyl-CoA => acetate (module M00579, complete in this genome)]
1) Acetyl-CoA <=> Acetyl phosphate. Acetyl-CoA + Orthophosphate <=> CoA + Acetyl phosphate (R00230, EC 2.3.1.8). Catalysed by phosphate acetyltransferase: NT01CX_2225; putative phosphotransacetylase: NT01CX_0491.
2) Acetyl phosphate <=> Acetate. ATP + Acetate <=> ADP + Acetyl phosphate (R00315, EC 2.7.2.1). Catalysed by acetate kinase: ackA (NT01CX_2224).

[Reductive pentose phosphate cycle (Calvin cycle) (module M00165, partly present)]
1) CO2 + D-Ribulose 1,5-bisphosphate => 3-Phospho-D-glycerate. Reaction R00024. No gene is listed for this step.
2) 3-Phospho-D-glycerate <=> 3-Phospho-D-glyceroyl phosphate. Reaction R01512 (NT01CX_1411), as in step 7 of module M00001.
3) 3-Phospho-D-glyceroyl phosphate <=> D-Glyceraldehyde 3-phosphate. Reaction R01061 (NT01CX_1404), as in step 6 of module M00001.
4) D-Glyceraldehyde 3-phosphate <=> Glycerone phosphate. Reaction R01015 (tpiA), as in step 5 of module M00001.
5) D-Glyceraldehyde 3-phosphate + Glycerone phosphate <=> D-Fructose 1,6-bisphosphate. Reaction R01068 (NT01CX_1380), as in step 4 of module M00001.
6) D-Fructose 1,6-bisphosphate => D-Fructose 6-phosphate. D-Fructose 1,6-bisphosphate + H2O <=> D-Fructose 6-phosphate + Orthophosphate (R00762, EC 3.1.3.11). Catalysed by fructose-1,6-bisphosphatase II: glpX (NT01CX_1655).
7) D-Fructose 6-phosphate + D-Glyceraldehyde 3-phosphate <=> D-Erythrose 4-phosphate + D-Xylulose 5-phosphate. Reaction R01067 (NT01CX_1267, NT01CX_1268), as in step 1 of module M00007.
8) D-Erythrose 4-phosphate + Glycerone phosphate => Sedoheptulose 1,7-bisphosphate. Sedoheptulose 1,7-bisphosphate <=> Glycerone phosphate + D-Erythrose 4-phosphate (R01829, EC 4.1.2.13). Catalysed by fructose-bisphosphate aldolase, class II: NT01CX_1380.
9) From the product of step 7: D-Erythrose 4-phosphate + D-Fructose 6-phosphate <=> Sedoheptulose 7-phosphate + D-Glyceraldehyde 3-phosphate. Reaction R08575 (NT01CX_0748), as in step 2 of module M00007.
10) From the product of step 8: Sedoheptulose 1,7-bisphosphate => Sedoheptulose 7-phosphate. Reaction R01845. No gene is listed for this step.
11) Sedoheptulose 7-phosphate + D-Glyceraldehyde 3-phosphate <=> D-Ribose 5-phosphate + D-Xylulose 5-phosphate. Reaction R01641 (NT01CX_1267, NT01CX_1268), as in step 3 of module M00007.
12) D-Ribose 5-phosphate <=> D-Ribulose 5-phosphate. Reaction R01056 (rpiB), as in step 5 of module M00007.
13) From the product of step 11: D-Xylulose 5-phosphate <=> D-Ribulose 5-phosphate. Reaction R01529 (NT01CX_2237), as in step 4 of module M00007.
14) D-Ribulose 5-phosphate => D-Ribulose 1,5-bisphosphate. Reaction R01523. No gene is listed for this step.

[Semi-phosphorylative Entner-Doudoroff pathway, gluconate => glycerate-3P (module M00308, partly present)]
1) D-Gluconic acid => 2-Dehydro-3-deoxy-D-gluconate. Reaction R01538. No gene is listed for this step.
2) 2-Dehydro-3-deoxy-D-gluconate => 2-Dehydro-3-deoxy-6-phospho-D-gluconate. ATP + 2-Dehydro-3-deoxy-D-gluconate <=> ADP + 2-Dehydro-3-deoxy-6-phospho-D-gluconate (R01541, EC 2.7.1.45). Catalysed by 2-dehydro-3-deoxygluconokinase: NT01CX_1478.
3) 2-Dehydro-3-deoxy-6-phospho-D-gluconate <=> D-Glyceraldehyde 3-phosphate + Pyruvate (R05605, EC 4.1.2.14). Catalysed by 2-dehydro-3-deoxyphosphogluconate aldolase / (4S)-4-hydroxy-2-oxoglutarate aldolase: NT01CX_1477.
4) D-Glyceraldehyde 3-phosphate <=> 3-Phospho-D-glyceroyl phosphate. Reaction R01061 (NT01CX_1404), as in step 6 of module M00001.
5) 3-Phospho-D-glyceroyl phosphate <=> 3-Phospho-D-glycerate. Reaction R01512 (NT01CX_1411), as in step 7 of module M00001.

[Further reactions]
Acetyl-CoA => Malonyl-CoA. ATP + Acetyl-CoA + HCO3- <=> ADP + Orthophosphate + Malonyl-CoA (R00742, EC 6.4.1.2). Catalysed by acetyl-CoA carboxylase, biotin carboxylase subunit: accC (NT01CX_0929); acetyl-CoA carboxylase carboxyl transferase subunit alpha: accA (NT01CX_0931); acetyl-CoA carboxylase carboxyl transferase subunit beta: accD (NT01CX_0930); acetyl-CoA carboxylase biotin carboxyl carrier protein: accB (NT01CX_0927).
(S)-Methylmalonyl-CoA => (R)-Methylmalonyl-CoA. (R)-Methylmalonyl-CoA <=> (S)-Methylmalonyl-CoA (R02765, EC 5.1.99.1). Catalysed by methylmalonyl-CoA/ethylmalonyl-CoA epimerase: NT01CX_2371.
Fumarate <=> (S)-Malate. (S)-Malate <=> Fumarate + H2O (R01082, EC 4.2.1.2). Catalysed by fumarate hydratase subunit alpha: NT01CX_2052; fumarate hydratase subunit beta: NT01CX_2053.
Crotonoyl-CoA <=> (S)-3-Hydroxybutanoyl-CoA. (S)-3-Hydroxybutanoyl-CoA <=> Crotonoyl-CoA + H2O (R03026, EC 4.2.1.150). Catalysed by short-chain-enoyl-CoA hydratase: NT01CX_0474.
Acetoacetyl-CoA <=> Acetyl-CoA. 2 Acetyl-CoA <=> CoA + Acetoacetyl-CoA (R00238, EC 2.3.1.9). Catalysed by acetyl-CoA C-acetyltransferase: NT01CX_0538, NT01CX_0603.
Acetyl-CoA <=> Pyruvate. 2 Reduced ferredoxin + Acetyl-CoA + CO2 + 2 H+ <=> 2 Oxidized ferredoxin + Pyruvate + CoA (R01196, EC 1.2.7.1). Catalysed by pyruvate ferredoxin oxidoreductase alpha subunit: NT01CX_0145; pyruvate ferredoxin oxidoreductase beta subunit: porB (NT01CX_0144); pyruvate ferredoxin oxidoreductase delta subunit: porD (NT01CX_0146); pyruvate ferredoxin oxidoreductase gamma subunit: porG (NT01CX_0147); pyruvate-ferredoxin/flavodoxin oxidoreductase: nifJ (NT01CX_1854).
(2S)-Ethylmalonyl-CoA <=> (2R)-Ethylmalonyl-CoA (R09979, EC 5.1.99.1). Catalysed by methylmalonyl-CoA/ethylmalonyl-CoA epimerase: NT01CX_2371.
Acetyl-CoA <=> Pyruvate. Pyruvate + CoA + Oxidized flavodoxin <=> Acetyl-CoA + CO2 + Reduced flavodoxin (R10866, EC 1.2.8.1). Catalysed by pyruvate-ferredoxin/flavodoxin oxidoreductase: nifJ.
Pyruvate => Phosphoenolpyruvate. ATP + Pyruvate + Orthophosphate <=> AMP + Phosphoenolpyruvate + Diphosphate (R00206, EC 2.7.9.1). Catalysed by pyruvate, orthophosphate dikinase: ppdK (NT01CX_1167).
Pyruvate => Oxaloacetate. ATP + Pyruvate + HCO3- <=> ADP + Orthophosphate + Oxaloacetate (R00344, EC 6.4.1.1). Catalysed by pyruvate carboxylase: NT01CX_0659.
Glycine => L-Serine. 5,10-Methylenetetrahydrofolate + Glycine + H2O <=> Tetrahydrofolate + L-Serine (R00945, EC 2.1.2.1). Catalysed by glycine hydroxymethyltransferase: glyA (NT01CX_1853).
(S)-Malate <=> Pyruvate. (S)-Malate + NAD+ <=> Pyruvate + CO2 + NADH + H+ (R00214, EC 1.1.1.38). Catalysed by malate dehydrogenase (oxaloacetate-decarboxylating): NT01CX_2051.
CO2 <=> CO. CO + H2O + 2 Oxidized ferredoxin <=> CO2 + 2 Reduced ferredoxin + 2 H+ (R07157, EC 1.2.7.4). Catalysed by anaerobic carbon-monoxide dehydrogenase catalytic subunit: cooS (NT01CX_0669).
Formate + Tetrahydrofolate => 10-Formyltetrahydrofolate. Tetrahydrofolate + Formate + ATP <=> ADP + Orthophosphate + 10-Formyltetrahydrofolate (R00943, EC 6.3.4.3). Catalysed by formate--tetrahydrofolate ligase: NT01CX_1042.
10-Formyltetrahydrofolate => 5,10-Methenyltetrahydrofolate. 5,10-Methenyltetrahydrofolate + H2O <=> 10-Formyltetrahydrofolate + H+ (R01655, EC 3.5.4.9). Catalysed by methylenetetrahydrofolate dehydrogenase (NADP+) / methenyltetrahydrofolate cyclohydrolase: NT01CX_1979; methenyltetrahydrofolate cyclohydrolase: NT01CX_1802.
5,10-Methenyltetrahydrofolate => 5,10-Methylenetetrahydrofolate. 5,10-Methylenetetrahydrofolate + NADP+ <=> 5,10-Methenyltetrahydrofolate + NADPH (R01220, EC 1.5.1.5). Catalysed by methylenetetrahydrofolate dehydrogenase (NADP+) / methenyltetrahydrofolate cyclohydrolase: NT01CX_1979.
Propanoyl-CoA => Propenoyl-CoA. Electron-transferring flavoprotein + Propanoyl-CoA <=> Reduced electron-transferring flavoprotein + Propenoyl-CoA (R04432, EC 1.3.8.1). Catalysed by butyryl-CoA dehydrogenase: NT01CX_0473, NT01CX_2324.
3-Phospho-D-glycerate => 3-Phosphonooxypyruvate. 3-Phospho-D-glycerate + NAD+ <=> 3-Phosphonooxypyruvate + NADH + H+ (R01513, EC 1.1.1.95). Catalysed by D-3-phosphoglycerate dehydrogenase / 2-oxoglutarate reductase: serA (NT01CX_0728).
D-Ribose 5-phosphate <=> 5-Phospho-alpha-D-ribose 1-diphosphate. ATP + D-Ribose 5-phosphate <=> AMP + 5-Phospho-alpha-D-ribose 1-diphosphate (R01049, EC 2.7.6.1). Catalysed by ribose-phosphate pyrophosphokinase: NT01CX_1015.
Butanoyl-CoA => Crotonoyl-CoA. Butanoyl-CoA + FAD <=> FADH2 + Crotonoyl-CoA (R01175, EC 1.3.8.1). Catalysed by butyryl-CoA dehydrogenase: NT01CX_0473, NT01CX_2324.
(S)-3-Hydroxybutanoyl-CoA <=> Acetoacetyl-CoA. (S)-3-Hydroxybutanoyl-CoA + NADP+ <=> Acetoacetyl-CoA + NADPH + H+ (R01976, EC 1.1.1.157). Catalysed by 3-hydroxybutyryl-CoA dehydrogenase: bhbD (NT01CX_0470), bhbD (NT01CX_0604).
alpha-D-Glucose 6-phosphate <=> beta-D-Fructose 6-phosphate (R02740, EC 5.3.1.9). Catalysed by glucose-6-phosphate isomerase: NT01CX_0441.
L-Serine => Ammonia + Pyruvate. L-Serine <=> Pyruvate + Ammonia (R00220, EC 4.3.1.17, 4.3.1.19). Catalysed by L-serine dehydratase: sdaAA (NT01CX_1254), sdaAB (NT01CX_1255); threonine dehydratase: ilvA (NT01CX_2074).

[Modules complete in this genome]
Cysteine biosynthesis, serine => cysteine (M00021)
Citrate cycle, first carbon oxidation, oxaloacetate => 2-oxoglutarate (M00010)
Glycolysis, core module involving three-carbon compounds (M00002)
PRPP biosynthesis, ribose-5P => PRPP (M00005)
Glycolysis (Embden-Meyerhof pathway), glucose => pyruvate (M00001)
Pentose phosphate pathway, non-oxidative phase, fructose-6P => ribose-5P (M00007)
Phosphate acetyltransferase-acetate kinase pathway, acetyl-CoA => acetate (M00579)
Pyruvate oxidation, pyruvate => acetyl-CoA (M00307)
